Arginine and proline metabolism in Escherichia coli str. K-12 substr. MG1655
Subsystem of ReBMSucc (HelgeMonsson/MasterThesis), a genome-scale metabolic model of Escherichia coli str. K-12 substr. MG1655. It holds 39 reactions and 41 genes.
The model file names no subsystems; reactions are grouped by the subsystem or pathway that their identifiers have in BiGG, VMH, KEGG or MetaCyc, so a group may be only a fragment of its pathway.

1. Acetylornithine deacetylase (ACODA), EC 3.5.1.14, 3.5.1.16
   N2-Acetyl-L-ornithine + H2O -> Acetate + Ornithine  (cytosol)
   Genes: argE [b3957]

2. Ornithine carbamoyltransferase (OCBT), EC 2.1.3.3
   Carbamoyl phosphate + Ornithine <-> L-Citrulline + H+ + Phosphate  (cytosol)
   Genes: argI [b4254] or argF [b0273]

3. Argininosuccinate synthase (ARGSS), EC 6.3.4.5
   L-Aspartate + ATP + L-Citrulline -> AMP + N(omega)-(L-Arginino)succinate + H+ + Diphosphate  (cytosol)
   Genes: argG [b3172]

4. Argininosuccinate lyase (ARGSL), EC 4.3.2.1
   N(omega)-(L-Arginino)succinate <-> L-Arginine + Fumarate  (cytosol)
   Genes: argH [b3960]

5. Arginine decarboxylase (ARGDC), EC 4.1.1.19
   L-Arginine + H+ -> Agmatine + CO2  (cytosol)
   Genes: adiA [b4117]

6. Agmatinase (AGMT), EC 3.5.3.11
   Agmatine + H2O -> Putrescine + Urea  (cytosol)
   Genes: speB [b2937]

7. Putrescine Transaminase (PTRCTA), EC 2.6.1.29, 2.6.1.82
   2-Oxoglutarate + Putrescine -> 4-Aminobutanal + L-Glutamate  (cytosol)
   Genes: patA [b3073]

8. Aminobutyraldehyde dehydrogenase (ABUTD), EC 1.2.1.-, 1.2.1.19, 1.2.1.3
   4-Aminobutanal + H2O + NAD+ -> 4-Aminobutanoate + 2 H+ + NADH  (cytosol)
   Genes: patD [b1444]

9. 4-aminobutyrate transaminase (ABTA), EC 2.6.1.19
   4-Aminobutanoate + 2-Oxoglutarate -> L-Glutamate + Succinic semialdehyde  (cytosol)
   Genes: gabT [b2662] or puuE [b1302]

10. N-acetylglutamate synthase (ACGS), EC 2.3.1.1
   Acetyl-CoA + L-Glutamate -> N-Acetyl-L-glutamate + CoA + H+  (cytosol)
   Genes: argA [b2818]

11. Acetylglutamate kinase (ACGK), EC 2.7.2.8
   N-Acetyl-L-glutamate + ATP -> N-Acetyl-L-glutamyl 5-phosphate + ADP  (cytosol)
   Genes: argB [b3959]

12. N-acetyl-g-glutamyl-phosphate reductase (AGPR), EC 1.2.1.38
   N-Acetyl-L-glutamate 5-semialdehyde + NADP+ + Phosphate <-> N-Acetyl-L-glutamyl 5-phosphate + H+ + NADPH  (cytosol)
   Genes: argC [b3958]

13. Acetylornithine transaminase (ACOTA), EC 2.6.1.11
   N2-Acetyl-L-ornithine + 2-Oxoglutarate <-> N-Acetyl-L-glutamate 5-semialdehyde + L-Glutamate  (cytosol)
   Genes: astC [b1748] or argD [b3359] or gabT [b2662] or puuE [b1302]

14. Glutamate 5-kinase (GLU5K), EC 2.7.2.11
   ATP + L-Glutamate -> ADP + L-Glutamate 5-phosphate  (cytosol)
   Genes: proB [b0242]

15. Glutamate-5-semialdehyde dehydrogenase (G5SD), EC 1.2.1.41
   L-Glutamate 5-phosphate + H+ + NADPH -> L-Glutamate 5-semialdehyde + NADP+ + Phosphate  (cytosol)
   Genes: proA [b0243]

16. L-glutamate 5-semialdehyde dehydratase (spontaneous) (G5SADs)
   L-Glutamate 5-semialdehyde -> 1-Pyrroline-5-carboxylate + H2O + H+  (cytosol)
   Genes: none (spontaneous)

17. 1-pyrroline-5-carboxylate dehydrogenase (P5CD), EC 1.2.1.88, 1.5.1.12
   1-Pyrroline-5-carboxylate + 2 H2O + NAD+ -> L-Glutamate + H+ + NADH  (cytosol)
   Genes: putA [b1014]

18. Pyrroline-5-carboxylate reductase (P5CR), EC 1.5.1.2
   1-Pyrroline-5-carboxylate + 2 H+ + NADPH -> NADP+ + L-Proline  (cytosol)
   Genes: proC [b0386]

19. Proline dehydrogenase (q8) (PROD3)
   L-Proline + Ubiquinone-8 -> 1-Pyrroline-5-carboxylate + H+ + Ubiquinol-8  (cytosol)
   Genes: putA [b1014]

20. Gamma-hydroxybutyrate dehydrogenase (NADH) (GHBDHx), EC 1.1.1.61
   H+ + NADH + Succinic semialdehyde <-> Gamma-hydroxybutyrate + NAD+  (cytosol)
   Genes: yihU [b3882]

21. Succinate-semialdehyde dehydrogenase (NAD) (SSALx), EC 1.2.1.16, 1.2.1.24
   H2O + NAD+ + Succinic semialdehyde -> 2 H+ + NADH + Succinate  (cytosol)
   Genes: sad [b1525]

22. Succinate-semialdehyde dehydrogenase (NADP) (SSALy), EC 1.2.1.16, 1.2.1.79
   H2O + NADP+ + Succinic semialdehyde -> 2 H+ + NADPH + Succinate  (cytosol)
   Genes: sad [b1525] or gabD [b2661]

23. Spermidine synthase (SPMS), EC 2.5.1.16
   S-Adenosylmethioninamine + Putrescine -> 5-Methylthioadenosine + H+ + Spermidine  (cytosol)
   Genes: speE [b0121]

24. Methylthioadenosine nucleosidase (MTAN), EC 3.2.2.16, 3.2.2.9
   5-Methylthioadenosine + H2O -> 5-Methylthio-D-ribose + Adenine  (cytosol)
   Genes: mtn [b0159]

25. Glutathionylspermidine synthetase (GSPMDS), EC 6.3.1.8, 6.3.1.9
   ATP + Reduced glutathione + Spermidine -> ADP + Glutathionylspermidine + H+ + Phosphate  (cytosol)
   Genes: gss [b2988]

26. Glutathionylspermidine amidase (GSPMDA), EC 3.5.1.-, 3.5.1.78
   Glutathionylspermidine + H2O -> Reduced glutathione + Spermidine  (cytosol)
   Genes: gss [b2988]

27. Spermidine acetyltransferase (SPMDAT1), EC 2.3.1.57
   Acetyl-CoA + Spermidine -> N1-Acetylspermidine + CoA + H+  (cytosol)
   Genes: speG [b1584]

28. Spermidine acetyltransferase (N8) (SPMDAT2), EC 2.3.1.57, 2.6.1.29
   Acetyl-CoA + Spermidine -> CoA + H+ + N8-Acetylspermidine  (cytosol)
   Genes: speG [b1584]

29. Arginine succinyltransferase (AST), EC 2.3.1.109
   L-Arginine + Succinyl-CoA -> CoA + H+ + N2-Succinyl-L-arginine  (cytosol)
   Genes: astA [b1747]

30. Succinylarginine dihydrolase (SADH), EC 3.5.3.23
   2 H2O + 2 H+ + N2-Succinyl-L-arginine -> CO2 + 2 Ammonium + N2-Succinyl-L-ornithine  (cytosol)
   Genes: astB [b1745]

31. Succinylornithine transaminase (SOTA), EC 2.6.1.81
   2-Oxoglutarate + N2-Succinyl-L-ornithine -> L-Glutamate + N2-Succinyl-L-glutamate 5-semialdehyde  (cytosol)
   Genes: astC [b1748]

32. Succinylglutamic semialdehyde dehydrogenase (SGSAD), EC 1.2.1.71
   H2O + NAD+ + N2-Succinyl-L-glutamate 5-semialdehyde -> 2 H+ + NADH + N2-Succinyl-L-glutamate  (cytosol)
   Genes: astD [b1746]

33. Succinylglutamate desuccinylase (SGDS), EC 3.5.1.96
   H2O + N2-Succinyl-L-glutamate -> L-Glutamate + Succinate  (cytosol)
   Genes: astE [b1744]

34. Ornithine Decarboxylase (ORNDC), EC 4.1.1.17
   H+ + Ornithine -> CO2 + Putrescine  (cytosol)
   Genes: speC [b2965] or speF [b0693]

35. Adenosylmethionine decarboxylase (ADMDC), EC 4.1.1.50
   S-Adenosyl-L-methionine + H+ -> S-Adenosylmethioninamine + CO2  (cytosol)
   Genes: speD [b0120]

36. Aminopropylcadaverine synthase (APCS), EC 2.5.1, 2.5.1.16
   1,5-Diaminopentane + S-Adenosylmethioninamine -> 5-Methylthioadenosine + H+ + N-3-aminopropyl-1,5-diaminopentane  (cytosol)
   Genes: speE [b0121]

37. Aminopeptidase (pro-gly) (AMPTASEPG)
   H2O + L-Prolinylglycine -> Glycine + L-Proline  (cytosol)
   Genes: pepB [b2523] or pepN [b0932] or pepA [b4260] or pepD [b0237]

38. Arginine decarboxylase (ARGDCpp), EC 4.1.1.19
   L-Arginine + H+ -> Agmatine + CO2  (periplasm)
   Genes: speA [b2938]

39. Carbamoyl-phosphate synthase (glutamine-hydrolysing) (CBPS), EC 6.3.5.5
   2 ATP + L-Glutamine + H2O + Bicarbonate -> 2 ADP + Carbamoyl phosphate + L-Glutamate + 2 H+ + Phosphate  (cytosol)
   Genes: carA [b0032] and carB [b0033]

Genes: gabT, puuE, patD, argB, argA, argE, astC, argD, speD, speB, argC, pepB, pepN, pepA, pepD, speE, adiA, speA, argH, argG, astA, carA, carB, proA, yihU, proB, gss, mtn, argI, argF, speC, speF, putA, proC, patA, astB, astE, astD, speG, sad, gabD